Organism: Rattus norvegicus
Category: Metabolic

Summary:
A triglyceride (TG, triacylglycerol, TAG, or triacylglyceride) is an ester derived from glycerol and three fatty acids. Triglycerides are the main constituents of body fat in humans and other animals, as well as vegetable fat. They are also present in the blood to enable the bidirectional transference of adipose fat and blood glucose from the liver, and are a major component of human skin oils (Wikipedia). De novo biosynthesis of triglycerides is also known as the phosphatidic acid pathway, and it is mainly associated with the liver and adipose tissue. All membrane-localized enzymes are coloured dark green in the image. First, dihydroxyacetone phosphate (or glycerone phosphate) from glycolysis is used by the cytosolic enzyme glycerol-3-phosphate dehydrogenase [NAD(+)] to synthesize sn-glycerol 3-phosphate. Second, the mitochondrial outer membrane enzyme glycerol-3-phosphate acyltransferase esterifies an acyl-group to the sn-1 position of sn-glycerol 3-phosphate to form 1-acyl-sn-glycerol 3-phosphate (lysophosphatidic acid or LPA). The next three steps are localized to the endoplasmic reticulum membrane. The enzyme 1-acyl-sn-glycerol-3-phosphate acyltransferase converts LPA into phosphatidic acid (1,2-diacyl-sn-glycerol 3-phosphate) by esterifying an acyl-group to the sn-2 position of the glycerol backbone. Next, magnesium-dependent phosphatidate phosphatase catalyzes the conversion of phosphatidic acid into diacylglycerol. Last, the enzyme diacylglycerol O-acyltransferase synthesizes triacylglycerol from diacylglycerol and a fatty acyl-CoA.

Proteins:
Glycerol-3-phosphate dehydrogenase [NAD(+)] (Gpd1l, D3ZAP9); Glycerol-3-phosphate acyltransferase 2, mitochondrial (Gpat2, D3ZI76); 1-acylglycerol-3-phosphate O-acyltransferase 1; Lipin 2; Diacylglycerol O-acyltransferase 1 (Dgat1, Q9ERM3)

Metabolites:
Coenzyme A; DG(16:1(9Z)/18:1(9Z)/0:0); Dihydroxyacetone phosphate; Glycerol 3-phosphate; Hydrogen Ion; LPA(16:1(9Z)/0:0); NAD; NADH; Oleoyl-CoA; PA(16:1(9Z)/18:1(9Z)); Palmitoleyl-CoA; Phosphate; TG(16:1(9Z)/18:1(9Z)/18:3(6Z,9Z,12Z)); Water; gamma-Linolenoyl-CoA

Reactions and transport:
1. NADH + Dihydroxyacetone phosphate + Hydrogen Ion => NAD + Glycerol 3-phosphate; enzyme: Glycerol-3-phosphate dehydrogenase [NAD(+)], cytoplasmic (Gpd1l)
2. Palmitoleyl-CoA + Glycerol 3-phosphate => Coenzyme A + LPA(16:1(9Z)/0:0); enzyme: Glycerol-3-phosphate acyltransferase 2, mitochondrial (Gpat2)
3. Transport: LPA(16:1(9Z)/0:0) [Mitochondrial Outer Membrane] => LPA(16:1(9Z)/0:0) [Endoplasmic Reticulum Membrane]
4. LPA(16:1(9Z)/0:0) + Oleoyl-CoA => Coenzyme A + PA(16:1(9Z)/18:1(9Z)); enzyme: 1-acylglycerol-3-phosphate O-acyltransferase 1
5. PA(16:1(9Z)/18:1(9Z)) + Water => DG(16:1(9Z)/18:1(9Z)/0:0) + Phosphate; enzyme: Lipin 2
6. DG(16:1(9Z)/18:1(9Z)/0:0) + gamma-Linolenoyl-CoA => Coenzyme A + TG(16:1(9Z)/18:1(9Z)/18:3(6Z,9Z,12Z)); enzyme: Diacylglycerol O-acyltransferase (Dgat1)

Linked pathways:
Glycolysis via Dihydroxyacetone phosphate

Pathway: De Novo Triacylglycerol Biosynthesis TG(16:1(9Z)/18:1(9Z)/18:3(6Z,9Z,12Z)) (SMP0089559, PW090579)